One subsystem of AGORA2 Bacteroides sp 4 3 47FAA, a genome-scale metabolic model of Bacteroides sp 4 3 47FAA, version 2.01: 12 reactions and 15 genes.

1. glutamate racemase, EC 5.1.1.3
   D-Glutamate <=> L-glutamate  (cytosol)
   Genes: 457394.3.259.peg

2. L-Alanine Transaminase, EC 2.6.1.2
   2-Oxoglutarate + L-alanine <=> L-glutamate + Pyruvate  (cytosol)
   Genes: 457394.3.1036.peg

3. Glutamine Synthetase, EC 6.3.1.2
   ATP + L-glutamate + Ammonium => ADP + L-glutamine + H+ + phosphate  (cytosol)
   Genes: 457394.3.1087_18.peg or 457394.3.2754_19.peg or 457394.3.883_19.peg

4. glutaminase, EC 1.4.1.13, 1.4.7.1, 3.5.1.2, 3.5.1.38, 4.3.3.6, 6.3.4.2, 6.3.5.2, 6.3.5.4, 6.3.5.5
   L-glutamine + H2O => L-glutamate + Ammonium  (cytosol)
   Genes: 457394.3.1004.peg or 457394.3.22.peg

5. Glutamate Decarboxylase, EC 4.1.1.15
   L-glutamate + H+ => 4-Aminobutanoate + CO2  (cytosol)
   Genes: 457394.3.peg.1005

6. glutamate dehydrogenase (NAD), EC 1.4.1.4
   L-glutamate + H2O + NAD+ => 2-Oxoglutarate + H+ + NADH + Ammonium  (cytosol)
   Genes: 457394.3.3761_6.peg

7. glutamate dehydrogenase (NADP), EC 1.4.1.4
   L-glutamate + H2O + NADP+ <=> 2-Oxoglutarate + H+ + NADPH + Ammonium  (cytosol)
   Genes: 457394.3.3761_2.peg

8. L-Glutamate:NADP+ oxidoreductase (transaminating), EC 1.4.1.13
   2 L-glutamate + NADP+ <=> 2-Oxoglutarate + L-glutamine + H+ + NADPH  (cytosol)
   Genes: 457394.3.peg.876 and 457394.3.peg.877

9. glutamate synthase (NADH2), EC 1.4.1.13
   2-Oxoglutarate + L-glutamine + H+ + NADH => 2 L-glutamate + NAD+  (cytosol)
   Genes: 457394.3.876_2.peg or 457394.3.877_1.peg

10. glutamate synthase (NADPH), EC 1.4.1.13
   2-Oxoglutarate + L-glutamine + H+ + NADPH => 2 L-glutamate + NADP+  (cytosol)
   Genes: 457394.3.peg.876 and 457394.3.peg.877

11. 1-pyrroline-5-carboxylate dehydrogenase, EC 1.5.1.12
   1-Pyrroline-5-carboxylate + 2 H2O + NAD+ => L-glutamate + H+ + NADH  (cytosol)
   Genes: 457394.3.peg.2802

12. 1-pyrroline-5-carboxylate dehydrogenase, EC 1.5.1.12
   L-Glutamate 5-semialdehyde + H2O + NAD+ => L-glutamate + 2 H+ + NADH  (cytosol)
   Genes: 457394.3.peg.2802

Subsystem: Glutamate metabolism